AGORA2 Staphylococcus aureus M1063: Reactions with no subsystem
Organism: Staphylococcus aureus M1063
13 reactions and 19 genes.

1. ATP synthase (four protons for one ATP) (ATPS4), EC 3.6.3.14
   ADP [cytosol] + 4 proton [extracellular space] + hydrogenphosphate [cytosol] => ATP [cytosol] + Water [cytosol] + 3 proton [cytosol]
   Genes: U5G_RS05490 and U5G_RS05475 and U5G_RS05485 and U5G_RS05495 and U5G_RS05480 and unknown genes

2. cytochrome oxidase bd (ubiquinol-8: 2 protons) (CYTBD), EC 1.10.3.14
   2 proton [cytosol] + 0.5 O2 [cytosol] + Ubiquinol-8 [cytosol] => Water [cytosol] + 2 proton [extracellular space] + Ubiquinone-8 [cytosol]
   Genes: 1158463.3.1770.peg or 1158463.3.1771.peg

3. hydrogenase (ubiquinone-8: 2 protons) (HYD1), EC 1.12.99.6
   Hydrogen [cytosol] + 2 proton [cytosol] + Ubiquinone-8 [cytosol] => 2 proton [extracellular space] + Ubiquinol-8 [cytosol]
   Genes: unknown genes and U5G_RS13635 and unknown genes

4. NADH dehydrogenase (ubiquinone-8 ) (NADH5), EC 1.6.5.3
   proton + Nicotinamide adenine dinucleotide - reduced + Ubiquinone-8 => Nicotinamide adenine dinucleotide + Ubiquinol-8  (cytosol)
   Genes: (U5G_RS12930 or U5G_RS12915) or U5G_RS10500

5. Nitrate reductase (Ubiquinol-8) (NO3R1), EC 1.7.99.4
   2 proton [cytosol] + Nitrate [cytosol] + Ubiquinol-8 [cytosol] => Water [cytosol] + 2 proton [extracellular space] + Nitrite [cytosol] + Ubiquinone-8 [cytosol]
   Genes: 1158463.3.429_3.peg or 1158463.3.430_4.peg or 1158463.3.431_2.peg or 1158463.3.432_1.peg

6. Cytochrome oxidase, proton pump (Menaquinol) (CYOmq), EC 1.10.3.12
   4 proton [cytosol] + Menaquinol 8 [cytosol] + 0.5 O2 [cytosol] => Water [cytosol] + 4 proton [extracellular space] + Menaquinone 8 [cytosol]
   Genes: 1158463.3.1742_10.peg or 1158463.3.1743_9.peg or 1158463.3.1744_11.peg or 1158463.3.1745_12.peg

7. NADH dehydrogenase (menaquinone-8 & 0 protons) (NADH10), EC 1.6.5.3
   proton + Menaquinone 8 + Nicotinamide adenine dinucleotide - reduced => Menaquinol 8 + Nicotinamide adenine dinucleotide  (cytosol)
   Genes: (U5G_RS12915 or U5G_RS12930) or U5G_RS10500

8. cytochrome oxidase bd (menaquinol-8: 2 protons) (CYTBD2), EC 1.10.3.12
   2 proton [cytosol] + Menaquinol 8 [cytosol] + 0.5 O2 [cytosol] => Water [cytosol] + 2 proton [extracellular space] + Menaquinone 8 [cytosol]
   Genes: 1158463.3.1770.peg or 1158463.3.1771.peg

9. bio1
   0.0079397 10-Formyltetrahydrofolate + 0.0079397 2-Demethylmenaquinone 8 + 0.0079397 5-Methyltetrahydrofolate + 0.0079397 acyl carrier protein + 0.0018061 Peptidoglycan polymer (n subunits) + 0.0079397 Adenosylcobalamin + 0.0018061 Anteisoheptadecanoyllipoteichoic acid (n=24), linked, unsubstituted + 0.0018061 Anteisoheptadecanoyllipoteichoic acid (n=24), linked, N-acetyl-D-glucosamine + 0.0018061 Anteisoheptadecanoyllipoteichoic acid (n=24), linked, D-alanine substituted + 0.0018061 Anteisoheptadecanoyllipoteichoic acid (n=24), linked, glucose substituted + 0.26756 L-alanine + 0.0079397 S-Adenosyl-L-methionine + 0.1934 L-arginine + 0.14833 L-asparagine + 0.14833 L-aspartate + 41.2914 ATP + 0.0079397 calcium(2+) + 0.0079397 Chloride + 0.0085871 cardiolipin (tetraoctadecanoyl, n-C18:0) + 0.0085871 cardiolipin (14-methyl-hexadecanoyl, anteiso-C17) + 0.0085871 cardiolipin (15-methyl-hexadecanoyl, iso-C17) + 0.0079397 Coenzyme A + 0.0079397 Co2+ + 0.026124 CTP + 0.0079397 Cu2+ + 0.056954 L-cysteine + 0.017874 dATP + 0.0090041 dCTP + 0.0090041 dGTP + DNA replication + 0.017874 dTTP + 0.0079397 Flavin adenine dinucleotide oxidized + 0.0079397 Fe2+ + 0.0079397 Fe3+ + 0.261 L-glutamine + 0.261 L-glutamate + 0.40933 Glycine + 0.0018061 glycerol teichoic acid (n=45), linked, unsubstituted + 0.0018061 glycerol teichoic acid (n=45), linked, D-ala substituted + 0.0018061 glycerol teichoic acid (n=45), linked, glucose substituted + 0.0079397 Reduced glutathione + 0.042403 GTP + 41.257 proton + 0.081948 L-histidine + 0.0018061 Isoheptadecanoyllipoteichoic acid (n=24), linked, unsubstituted + 0.0018061 Isoheptadecanoyllipoteichoic acid (n=24), linked, N-acetyl-D-glucosamine + 0.0018061 Isoheptadecanoyllipoteichoic acid (n=24), linked, D-alanine substituted + 0.0018061 Isoheptadecanoyllipoteichoic acid (n=24), linked, glucose substituted + 0.27043 L-isoleucine + 0.0079397 potassium + 0.34746 L-leucine + 0.3237 L-lysine + 0.1135 L-methionine + 0.0079397 magnesium + 0.0079397 Mn2+ + 0.0079397 Menaquinone 8 + 0.0079397 Nicotinamide adenine dinucleotide + 0.0079397 Nicotinamide adenine dinucleotide phosphate + 0.0085871 phosphatidylethanolamine (dioctadecanoyl, n-C18:0) + 0.0085871 Phosphatidylethanolamine (14-methyl-hexadecanoyl, anteiso-C17) + 0.0085871 Phosphatidylethanolamine (15-methyl-hexadecanoyl, iso-C17) + 0.0085871 Phosphatidylglycerol (dioctadecanoyl, n-C18:0) + 0.0085871 Phosphatidylglycerol (14-methyl-hexadecanoyl, anteiso-C17) + 0.0085871 Phosphatidylglycerol (15-methyl-hexadecanoyl, iso-C17) + 0.17619 L-phenylalanine + 0.0079397 Protoheme + 0.16103 L-proline + Protein biosynthesis + 0.0079397 Putrescine + 0.0079397 Pyridoxal 5-phosphate + 0.0079397 Ubiquinone-8 + 0.0079397 Riboflavin + RNA transcription + 0.21675 L-serine + 0.0079397 Siroheme + 0.0079397 sulfate + 0.0079397 Spermidine + 0.0018061 Stearoyllipoteichoic acid (n=24), linked, unsubstituted + 0.0018061 Stearoyllipoteichoic acid (n=24), linked, N-acetyl-D-glucosamine + 0.0018061 Stearoyllipoteichoic acid (n=24), linked, D-alanine substituted + 0.0018061 Stearoyllipoteichoic acid (n=24), linked, glucose substituted + 0.0018061 minor teichoic acid (acetylgalactosamine glucose phosphate, n=30) + 0.001806 teichuronic acid (GlcA + GalNac, 45 repeating unit) + 0.0079397 5,6,7,8-Tetrahydrofolate + 0.0079397 Thiamine diphosphate + 0.18684 L-threonine + 0.054496 L-tryptophan + 0.11104 L-tyrosine + 0.0018061 Undecaprenyl diphosphate + 0.001806 UDP-D-glucuronate + 0.028225 UTP + 0.30772 L-valine + 0.0079397 Zinc => 0.0072242 Peptidoglycan polymer (n-1 subunits) + 41.257 ADP + 0.0079397 apoprotein + Produced biomass + 0.0079397 Cobinamide + 0.0079397 5,6-Dimethylbenzimidazole + 45.354 Water + 41.2491 hydrogenphosphate + 0.1849 Diphosphate  (cytosol)

10. Nitrate reductase (Menaquinol-8) (NO3R2), EC 1.7.99.4
   2 proton [cytosol] + Menaquinol 8 [cytosol] + Nitrate [cytosol] => Water [cytosol] + 2 proton [extracellular space] + Menaquinone 8 [cytosol] + Nitrite [cytosol]
   Genes: 1158463.3.429_3.peg or 1158463.3.430_4.peg or 1158463.3.431_2.peg or 1158463.3.432_1.peg

11. Trimethylamine N-oxide reductase (menaquinol 8) (TMAOR1), EC 1.6.6.9
   proton + Menaquinol 8 + Trimethylamine N-oxide => Water + Menaquinone 8 + trimethylamine  (cytosol)

12. NADH dehydrogenase (demethylmenaquinone-8 & 0 protons) (NADH9), EC 1.6.5.3
   2-Demethylmenaquinone 8 + proton + Nicotinamide adenine dinucleotide - reduced => 2-Demethylmenaquinol 8 + Nicotinamide adenine dinucleotide  (cytosol)
   Genes: (U5G_RS12930 or U5G_RS12915) or U5G_RS10500

13. Trimethylamine N-oxide reductase (demethylmenaquinol 8) (TMAOR2), EC 1.6.6.9
   2-Demethylmenaquinol 8 + proton + Trimethylamine N-oxide => 2-Demethylmenaquinone 8 + Water + trimethylamine  (cytosol)